Model Exported from COBRA Toolbox (emilpaulitz/PCM): Glucosinolate biosynthesis
Organism: an organism or community that the file does not name
3 reactions and 1 gene.

1. L-Leucine:2-oxoglutarate aminotransferase, EC 2.6.1.42
   alpha-Ketoglutarate, 2-Oxoglutarate + L-Leucine ⇌ Glutamate + 4-Methyl-2-oxopentanoate  (chloroplast)
   Genes: ATBay_0_3G45600

2. L-Valine:2-oxoglutarate aminotransferase, EC 2.6.1.42
   alpha-Ketoglutarate, 2-Oxoglutarate + L-Valine ⇌ Glutamate + 3-Methyl-2-oxobutanoate  (chloroplast)
   Genes: ATBay_0_3G45600

3. L-Isoleucine:2-oxoglutarate aminotransferase, EC 2.6.1.42
   alpha-Ketoglutarate, 2-Oxoglutarate + H+, proton + L-Isoleucine ⇌ Glutamate + (S)-3-Methyl-2-oxopentanoic acid  (chloroplast)
   Genes: ATBay_0_3G45600